One subsystem of Caccovivens_sp930990975_corn_gapFilled_adapted (ParkinsonLab/Chicken_microbiome), a genome-scale metabolic model of an organism or community that the file does not name: 9 reactions and 7 genes.
The model file names no subsystems; reactions are grouped by the subsystem or pathway that their identifiers have in BiGG, VMH, KEGG or MetaCyc, so a group may be only a fragment of its pathway.

reaction | equation | compartment | EC | gene rule | PMID
Phosphoenolpyruvate:UDP-N-acetyl-D-glucosamine 1-carboxyvinyl-transferase | UDP-N-acetylglucosamine + Phosphoenolpyruvate -> Phosphate + UDP-N-acetylglucosamine enolpyruvate | cytosol | 2.5.1.7 | k141_42_11709_10450 | -
D-AlanineD-Alanine ligase (ADP-forming) | ATP + 2 D-Alanine -> ADP + Phosphate + H+ + Ala-Ala | cytosol | 6.3.2.4 | k141_42_18939_17875 | -
UDP-N-acetylmuramate:L-alanine ligase (ADP-forming) | ATP + L-Alanine + UDP-MurNAc -> ADP + Phosphate + H+ + UDP-N-acetylmuramoyl-L-alanine | cytosol | 6.3.2.8 | k141_56_24693_26006 | -
UDP-N-acetylmuramoyl-L-alanine:D-glutamate ligase(ADP-forming) | ATP + D-Glutamate + UDP-N-acetylmuramoyl-L-alanine -> ADP + Phosphate + H+ + UDP-N-acetylmuramoyl-L-alanyl-D-glutamate | cytosol | 6.3.2.9 | k141_42_14320_13067 | -
UDP-N-acetylmuramoyl-L-alanyl-D-glutamate:(L)-meso-2,6-diaminoheptanedioate gamma-ligase (ADP-forming) | ATP + UDP-N-acetylmuramoyl-L-alanyl-D-glutamate + meso-2,6-Diaminopimelate -> ADP + Phosphate + H+ + UDP-N-acetylmuramoyl-L-alanyl-D-gamma-glutamyl-meso-2-6-diaminopimelate | cytosol | 6.3.2.13 | k141_42_17599_16259 | -
UDPMurAc(oyl-L-Ala-D-gamma-Glu-L-Lys-D-Ala-D-Ala):undecaprenyl-phosphate phospho-N-acetylmuramoyl-pentapeptide-transferase | Undecaprenylphosphate + UDPMurAc(oyl-L-Ala-D-gamma-Glu-L-Lys-D-Ala-D-Ala) <-> UMP + MurAc(oyl-L-Ala-D-gamma-Glu-L-Lys-D-Ala-D-Ala)-diphospho- undecaprenol | cytosol | 2.7.8.13 | k141_42_15267_14377 | -
UDP-N-acetylmuramoyl-L-alanyl-gamma-D-glutamyl-meso-2,6-diaminopimeloyl-D-alanyl-D-alanine:undecaprenyl-phosphate phospho-N-acetylmuramoyl-pentapeptide-transferase | Undecaprenylphosphate + UDP-N-acetylmuramoyl-L-alanyl-D-glutamyl-6-carboxy-L-lysyl-D-alanyl- D-alanine <-> Undecaprenyl-diphospho-N-acetylmuramoyl-L-alanyl-D-glutamyl-meso-2-6-diaminopimeloyl-D-alanyl-D-alanine + UMP | cytosol | 2.7.8.13 | k141_42_15267_14377 | -
UDP-N-acetyl-D-glucosamine:undecaprenyl-diphospho-N-acetylmuramoyl-L-alanyl-gamma-D-glutamyl-meso-2,6-diaminopimeloyl-D-alanyl-D-alanine 4-beta-N-acetylglucosaminlytransferase | UDP-N-acetylglucosamine + Undecaprenyl-diphospho-N-acetylmuramoyl-L-alanyl-D-glutamyl-meso-2-6-diaminopimeloyl-D-alanyl-D-alanine <-> UDP + Undecaprenyl-diphospho-N-acetylmuramoyl--N-acetylglucosamine-L-ala-D-glu-meso-2-6-diaminopimeloyl-D-ala-D-ala | cytosol | 2.4.1.227 | k141_65_30081_29065 | -
UDP-N-acetyl-D-glucosamine:N-acetyl-alpha-D-muramyl(oyl-L-Ala-gamma-D-Glu-L-Lys-D-Ala-D-Ala)-diphosphoundecaprenol 4-beta-N-acetylglucosaminlytransferase | UDP-N-acetylglucosamine + MurAc(oyl-L-Ala-D-gamma-Glu-L-Lys-D-Ala-D-Ala)-diphospho- undecaprenol <-> UDP + Undecaprenyl-diphospho-N-acetylmuramoyl-(N-acetylglucosamine)-L-alanyl-gamma-D-glutamyl-L-lysyl-D-alanyl-D-alanine | cytosol | 2.4.1.227 | k141_65_30081_29065 | -

Genes: k141_42_11709_10450, k141_42_18939_17875, k141_42_14320_13067, k141_42_17599_16259, k141_56_24693_26006, k141_65_30081_29065, k141_42_15267_14377

Subsystem: PEPTIDOGLYCANSYN-PWY2